A KEGG organism pathway
Organism: Cyanidioschyzon merolae (Eukaryotes > Plants > Red algae > Bangiophyceae) (part 2 of 3)
Derived from the reference map by orthology, which does not show that the pathway is active here.

Reaction sequence 18 (genes listed for only part of it)
1) Ammonia <=> L-Glutamine. ATP + L-Glutamate + Ammonia <=> ADP + Orthophosphate + L-Glutamine (R00253, EC 6.3.1.2). Catalysed by glutamine synthetase: CYME_CMI233C.
2) L-Glutamine <=> Carbamoyl phosphate. 2 ATP + L-Glutamine + HCO3- + H2O <=> 2 ADP + Orthophosphate + L-Glutamate + Carbamoyl phosphate (R00575, EC 6.3.5.5). Catalysed by carbamoyl-phosphate synthase large subunit: CYME_CML055C; carbamoyl-phosphate synthase / aspartate carbamoyltransferase / dihydroorotase: CYME_CMQ255C.
3) Carbamoyl phosphate <=> L-Citrulline. Carbamoyl phosphate + L-Ornithine <=> Orthophosphate + L-Citrulline (R01398, EC 2.1.3.3). Catalysed by ornithine carbamoyltransferase: CYME_CML214C.
4) L-Citrulline <=> N-(L-Arginino)succinate. ATP + L-Citrulline + L-Aspartate <=> AMP + Diphosphate + N-(L-Arginino)succinate (R01954, EC 6.3.4.5). Catalysed by argininosuccinate synthase: CYME_CMT305C.
5) N-(L-Arginino)succinate <=> L-Arginine. N-(L-Arginino)succinate <=> Fumarate + L-Arginine (R01086, EC 4.3.2.1). Catalysed by argininosuccinate lyase: CYME_CMK232C.
6) L-Arginine <=> CO2 + Ammonia. Reaction R13308. No gene is listed for this step.

Reaction sequence 19 (genes listed for only part of it)
1) Acetyl-CoA + Oxaloacetate <=> Citrate. Citrate + CoA <=> Acetyl-CoA + H2O + Oxaloacetate (R00351, EC 2.3.3.1). Catalysed by citrate synthase: CYME_CMA040C, CYME_CMJ293C, CYME_CMM068C, CYME_CMQ191C.
2) Citrate <=> cis-Aconitate. Citrate <=> cis-Aconitate + H2O (R01325, EC 4.2.1.3). Catalysed by aconitate hydratase: CYME_CMT561C.
3) cis-Aconitate <=> Isocitrate. Isocitrate <=> cis-Aconitate + H2O (R01900, EC 4.2.1.3). Catalysed by aconitate hydratase: CYME_CMT561C.
4) Isocitrate <=> Glyoxylate. Reaction R00479. No gene is listed for this step.
5) Acetyl-CoA + Glyoxylate => (S)-Malate. Reaction R00472 or R00473 then R10612. No gene is listed for this step.
6) (S)-Malate <=> Oxaloacetate. (S)-Malate + NAD+ <=> Oxaloacetate + NADH + H+ (R00342, EC 1.1.1.37). Catalysed by malate dehydrogenase: CYME_CMP193C, CYME_CMT611C.

Reaction sequence 20 (genes listed for only part of it)
1) L-Valine <=> 3-Methyl-2-oxobutanoic acid. Reaction R01214 (CYME_CMN181C, CYME_CMO144C), as in step 5 of reaction sequence 13.
2) 3-Methyl-2-oxobutanoic acid <=> 2-Dehydropantoate. 5,10-Methylenetetrahydrofolate + 3-Methyl-2-oxobutanoic acid + H2O <=> Tetrahydrofolate + 2-Dehydropantoate (R01226, EC 2.1.2.11). Catalysed by 3-methyl-2-oxobutanoate hydroxymethyltransferase: CYME_CML076C.
3) 2-Dehydropantoate <=> (R)-Pantoate. Reaction R02472. No gene is listed for this step.
4) New starting compound: L-Aspartate <=> beta-Alanine. L-Aspartate <=> beta-Alanine + CO2 (R00489, EC 4.1.1.15). Catalysed by glutamate decarboxylase: CYME_CMF072C.
5) (R)-Pantoate + beta-Alanine <=> Pantothenate. ATP + (R)-Pantoate + beta-Alanine <=> AMP + Diphosphate + Pantothenate (R02473, EC 6.3.2.1). Catalysed by pantoate--beta-alanine ligase: CYME_CMH138C.

Reaction sequence 21
1) Chorismate <=> Prephenate (R01715, EC 5.4.99.5). Catalysed by chorismate mutase: CYME_CMQ210C.
2) Prephenate <=> Phenylpyruvate. Prephenate <=> Phenylpyruvate + H2O + CO2 (R01373, EC 4.2.1.51, 4.2.1.91). Catalysed by arogenate/prephenate dehydratase: CYME_CML204C.
3) Phenylpyruvate <=> L-Phenylalanine. L-Phenylalanine + 2-Oxoglutarate <=> Phenylpyruvate + L-Glutamate (R00694, EC 2.6.1.1, 2.6.1.5, 2.6.1.9). Catalysed by tyrosine aminotransferase: CYME_CMC034C, CYME_CMT533C; histidinol-phosphate aminotransferase: CYME_CMT439C; aspartate aminotransferase, cytoplasmic: CYME_CMC148C.

Reaction sequence 22 (genes listed for only part of it)
1) L-Methionine <=> S-Adenosyl-L-methionine. Orthophosphate + Diphosphate + S-Adenosyl-L-methionine <=> ATP + L-Methionine + H2O (R00177, EC 2.5.1.6). Catalysed by S-adenosylmethionine synthetase: CYME_CMN227C.
2) S-Adenosyl-L-methionine <=> 1-Aminocyclopropane-1-carboxylate. S-Adenosyl-L-methionine <=> 1-Aminocyclopropane-1-carboxylate + 5'-Methylthioadenosine (R00179, EC 4.4.1.14). Catalysed by 1-aminocyclopropane-1-carboxylate synthase: CYME_CMS398C.
3) 1-Aminocyclopropane-1-carboxylate <=> Ethylene. Reaction R07214. No gene is listed for this step.

Reaction sequence 23 (genes listed for only part of it)
1) Lycopene <=> gamma-Carotene (R05341, EC 5.5.1.19). Catalysed by lycopene beta-cyclase: CYME_CMK050C.
2) gamma-Carotene <=> beta-Carotene (R03824, EC 5.5.1.19). Catalysed by lycopene beta-cyclase: CYME_CMK050C.
3) beta-Carotene <=> beta-Cryptoxanthin. Reaction R07558. No gene is listed for this step.
4) beta-Cryptoxanthin <=> Zeaxanthin. Reaction R07559. No gene is listed for this step.

Further reactions
* (S)-2,3-Epoxysqualene <=> Cycloartenol (R03200, EC 5.4.99.8). Catalysed by cycloartenol synthase: CYME_CMJ009C.
* Cycloartenol <=> 24-Methylidenecycloartanol. Cycloartenol + S-Adenosyl-L-methionine <=> 24-Methylidenecycloartanol + S-Adenosyl-L-homocysteine (R07481, EC 2.1.1.41). Catalysed by sterol 24-C-methyltransferase: CYME_CMP275C.
* Cycloeucalenol <=> Obtusifoliol (R03775, EC 5.5.1.9). Catalysed by cycloeucalenol cycloisomerase: CYME_CMO369C.
* Obtusifoliol <=> 4alpha-Methyl-5alpha-ergosta-8,14,24(28)-trien-3beta-ol. Obtusifoliol + 3 [Reduced NADPH---hemoprotein reductase] + 3 Oxygen <=> 4alpha-Methyl-5alpha-ergosta-8,14,24(28)-trien-3beta-ol + Formate + 3 [Oxidized NADPH---hemoprotein reductase] + 4 H2O (R05731, EC 1.14.14.154). Catalysed by sterol 14alpha-demethylase: CYME_CMS319C.
* 24-Ethylidenelophenol <=> 4alpha-Carboxy-stigmasta-7,24(24(1))-dien-3beta-ol. 24-Ethylidenelophenol + 6 Ferrocytochrome b5 + 3 Oxygen + 6 H+ <=> 4alpha-Carboxy-stigmasta-7,24(24(1))-dien-3beta-ol + 6 Ferricytochrome b5 + 4 H2O (R12379, EC 1.14.18.11). Catalysed by plant 4alpha-monomethylsterol monooxygenase: CYME_CMM277C.
* Delta7-Avenasterol <=> 5-Dehydroavenasterol. Delta7-Avenasterol + 2 Ferrocytochrome b5 + Oxygen + 2 H+ <=> 5-Dehydroavenasterol + 2 Ferricytochrome b5 + 2 H2O (R07486, EC 1.14.19.20). Catalysed by Delta7-sterol 5-desaturase: CYME_CMC055C.
* 24-Methylenelophenol <=> 3beta-Hydroxyergosta-7,24(24(1))-dien-4alpha-carboxylate. 24-Methylenelophenol + 6 Ferrocytochrome b5 + 3 Oxygen + 6 H+ <=> 3beta-Hydroxyergosta-7,24(24(1))-dien-4alpha-carboxylate + 6 Ferricytochrome b5 + 4 H2O (R12378, EC 1.14.18.11). Catalysed by plant 4alpha-monomethylsterol monooxygenase: CYME_CMM277C.
* Episterol <=> 5-Dehydroepisterol. Episterol + 2 Ferrocytochrome b5 + Oxygen + 2 H+ <=> 5-Dehydroepisterol + 2 Ferricytochrome b5 + 2 H2O (R07491, EC 1.14.19.20). Catalysed by Delta7-sterol 5-desaturase: CYME_CMC055C.
* trans,trans-Farnesyl diphosphate <=> Presqualene diphosphate. 2 trans,trans-Farnesyl diphosphate <=> Diphosphate + Presqualene diphosphate (R00702, EC 2.5.1.21). Catalysed by farnesyl-diphosphate farnesyltransferase: CYME_CMG178C.
* Presqualene diphosphate <=> Squalene. Presqualene diphosphate + NADPH + H+ <=> Diphosphate + Squalene + NADP+ (R02872, EC 2.5.1.21). Catalysed by farnesyl-diphosphate farnesyltransferase: CYME_CMG178C.
* Squalene <=> (S)-2,3-Epoxysqualene. Squalene + Oxygen + [Reduced NADPH---hemoprotein reductase] <=> (S)-2,3-Epoxysqualene + [Oxidized NADPH---hemoprotein reductase] + H2O (R02874, EC 1.14.14.17). Catalysed by squalene monooxygenase: CYME_CMH256C.
* Lanosterol <=> 4,4-Dimethyl-5alpha-cholesta-8,14,24-trien-3beta-ol. Lanosterol + 3 [Reduced NADPH---hemoprotein reductase] + 3 Oxygen <=> 4,4-Dimethyl-5alpha-cholesta-8,14,24-trien-3beta-ol + Formate + 3 [Oxidized NADPH---hemoprotein reductase] + 4 H2O (R05640, EC 1.14.14.154). Catalysed by sterol 14alpha-demethylase: CYME_CMS319C.
* 4alpha-Methylzymosterol-4-carboxylate <=> 3-Keto-4-methylzymosterol. 4alpha-Methylzymosterol-4-carboxylate + NADP+ <=> 3-Keto-4-methylzymosterol + NADPH + H+ + CO2 (R07494, EC 1.1.1.170). Catalysed by sterol-4alpha-carboxylate 3-dehydrogenase (decarboxylating): CYME_CMP217C.
* 4alpha-Carboxy-5alpha-cholesta-8,24-dien-3beta-ol <=> Zymosterone. 4alpha-Carboxy-5alpha-cholesta-8,24-dien-3beta-ol + NADP+ <=> Zymosterone + NADPH + H+ + CO2 (R12404, EC 1.1.1.170). Catalysed by sterol-4alpha-carboxylate 3-dehydrogenase (decarboxylating): CYME_CMP217C.
* Zymosterol <=> Fecosterol. S-Adenosyl-L-methionine + Zymosterol <=> S-Adenosyl-L-homocysteine + Fecosterol (R04427, EC 2.1.1.41). Catalysed by sterol 24-C-methyltransferase: CYME_CMP275C.
* OPC8-CoA <=> trans-2-Enoyl-OPC8-CoA. OPC8-CoA + FAD <=> trans-2-Enoyl-OPC8-CoA + FADH2 (R07888, EC 1.3.3.6). Catalysed by acyl-CoA oxidase: CYME_CMK115C.
* trans-2-Enoyl-OPC8-CoA <=> 3-Oxo-OPC8-CoA. 3-Hydroxy-OPC8-CoA <=> trans-2-Enoyl-OPC8-CoA + H2O (R07889, EC 4.2.1.17). Catalysed by enoyl-CoA hydratase/3-hydroxyacyl-CoA dehydrogenase: CYME_CMR380C.
* trans-2-Enoyl-OPC8-CoA <=> 3-Oxo-OPC8-CoA. 3-Hydroxy-OPC8-CoA + NAD+ <=> 3-Oxo-OPC8-CoA + NADH + H+ (R07890, EC 1.1.1.211, 1.1.1.35). Catalysed by enoyl-CoA hydratase/3-hydroxyacyl-CoA dehydrogenase: CYME_CMR380C.
* OPC6-CoA <=> trans-2-Enoyl-OPC6-CoA. OPC6-CoA + FAD <=> trans-2-Enoyl-OPC6-CoA + FADH2 (R07892, EC 1.3.3.6). Catalysed by acyl-CoA oxidase: CYME_CMK115C.
* trans-2-Enoyl-OPC6-CoA <=> 3-Oxo-OPC6-CoA. 3-Hydroxy-OPC6-CoA <=> trans-2-Enoyl-OPC6-CoA + H2O (R07893, EC 4.2.1.17). Catalysed by enoyl-CoA hydratase/3-hydroxyacyl-CoA dehydrogenase: CYME_CMR380C.
* trans-2-Enoyl-OPC6-CoA <=> 3-Oxo-OPC6-CoA. 3-Hydroxy-OPC6-CoA + NAD+ <=> 3-Oxo-OPC6-CoA + NADH + H+ (R07894, EC 1.1.1.211, 1.1.1.35). Catalysed by enoyl-CoA hydratase/3-hydroxyacyl-CoA dehydrogenase: CYME_CMR380C.
* OPC4-CoA <=> trans-2-Enoyl-OPC4-CoA. OPC4-CoA + FAD <=> trans-2-Enoyl-OPC4-CoA + FADH2 (R07896, EC 1.3.3.6). Catalysed by acyl-CoA oxidase: CYME_CMK115C.
* trans-2-Enoyl-OPC4-CoA <=> 3-Oxo-OPC4-CoA. 3-Hydroxy-OPC4-CoA <=> trans-2-Enoyl-OPC4-CoA + H2O (R07897, EC 4.2.1.17). Catalysed by enoyl-CoA hydratase/3-hydroxyacyl-CoA dehydrogenase: CYME_CMR380C.
* trans-2-Enoyl-OPC4-CoA <=> 3-Oxo-OPC4-CoA. 3-Hydroxy-OPC4-CoA + NAD+ <=> 3-Oxo-OPC4-CoA + NADH + H+ (R07898, EC 1.1.1.211, 1.1.1.35). Catalysed by enoyl-CoA hydratase/3-hydroxyacyl-CoA dehydrogenase: CYME_CMR380C.
* Acetyl-CoA <=> Acetoacetyl-CoA. 2 Acetyl-CoA <=> CoA + Acetoacetyl-CoA (R00238, EC 2.3.1.9). Catalysed by acetyl-CoA C-acetyltransferase: CYME_CMA042C, CYME_CME087C.
* Acetoacetyl-CoA + Acetyl-CoA <=> (S)-3-Hydroxy-3-methylglutaryl-CoA. (S)-3-Hydroxy-3-methylglutaryl-CoA + CoA <=> Acetyl-CoA + H2O + Acetoacetyl-CoA (R01978, EC 2.3.3.10). Catalysed by hydroxymethylglutaryl-CoA synthase: CYME_CMM189C.
* 2-Phytyl-1,4-naphthoquinone <=> Demethylphylloquinol. 2-Phytyl-1,4-naphthoquinone + NADPH + H+ <=> Demethylphylloquinol + NADP+ (R11061, EC 1.6.5.12). Catalysed by demethylphylloquinone reductase: CYME_CMM178C.
* 4-Hydroxybenzoate + all-trans-Polyprenyl diphosphate <=> 4-Hydroxy-3-polyprenylbenzoate. all-trans-Polyprenyl diphosphate + 4-Hydroxybenzoate <=> 4-Hydroxy-3-polyprenylbenzoate + Diphosphate (R05000, EC 2.5.1.39). Catalysed by 4-hydroxybenzoate polyprenyltransferase: CYME_CMT588C.
* 5-Methoxy-2-methyl-3-(all-trans-polyprenyl)benzene-1,4-diol <=> 3-Demethylubiquinol. 5-Methoxy-2-methyl-3-(all-trans-polyprenyl)benzene-1,4-diol + Reduced acceptor + Oxygen <=> 3-Demethylubiquinol + Acceptor + H2O (R12067, EC 1.14.99.60). Catalysed by 3-demethoxyubiquinol 3-hydroxylase: CYME_CMH107C.
* Sirohydrochlorin <=> Siroheme. Siroheme + 2 H+ <=> Fe2+ + Sirohydrochlorin (R02864, EC 4.99.1.4). Catalysed by sirohydrochlorin ferrochelatase: CYME_CMH050C.
* Indoleglycerol phosphate <=> Indole. Indoleglycerol phosphate <=> Indole + D-Glyceraldehyde 3-phosphate (R02340, EC 4.2.1.20). Catalysed by tryptophan synthase alpha chain: trpA; tryptophan synthase beta chain: CYME_CMJ191C.
* Amylose <=> Starch (R02110, EC 2.4.1.18). Catalysed by 1,4-alpha-glucan branching enzyme: CYME_CMH144C.
* Starch <=> Maltodextrin. Starch + n H2O <=> (n+1) Maltodextrin (R11261, EC 3.2.1.68). Catalysed by isoamylase: CYME_CMI294C, CYME_CMS197C.
* dTDP-glucose <=> dTDP-4-oxo-6-deoxy-D-glucose. dTDP-glucose <=> dTDP-4-oxo-6-deoxy-D-glucose + H2O (R06513, EC 4.2.1.46). Catalysed by dTDP-glucose 4,6-dehydratase: CYME_CMJ313C, CYME_CML007C, CYME_CMM017C, CYME_CMN006C, CYME_CMQ006C.
* Serotonin <=> N-Acetylserotonin. Acetyl-CoA + Serotonin <=> CoA + N-Acetylserotonin (R02911, EC 2.3.1.87). Catalysed by aralkylamine N-acetyltransferase: CYME_CMK299C.
* delta-Carotene <=> alpha-Carotene (R06962, EC 5.5.1.19). Catalysed by lycopene beta-cyclase: CYME_CMK050C.
* L-Arogenate <=> L-Tyrosine. L-Arogenate + NADP+ <=> L-Tyrosine + CO2 + NADPH + H+ (R00733, EC 1.3.1.78). Catalysed by arogenate dehydrogenase (NADP+), plant: CYME_CMS326C.
* L-Arogenate <=> L-Phenylalanine. L-Arogenate <=> L-Phenylalanine + H2O + CO2 (R00691, EC 4.2.1.51, 4.2.1.91). Catalysed by arogenate/prephenate dehydratase: CYME_CML204C.
* trans,trans-Farnesyl diphosphate <=> ditrans,polycis-Polyprenyl diphosphate. trans,trans-Farnesyl diphosphate + n Isopentenyl diphosphate <=> ditrans,polycis-Polyprenyl diphosphate + n Diphosphate (R05556, EC 2.5.1.87). Catalysed by ditrans,polycis-polyprenyl diphosphate synthase: CYME_CMB126C.
* trans,trans-Farnesyl diphosphate <=> all-trans-Hexaprenyl diphosphate. trans,trans-Farnesyl diphosphate + 3 Isopentenyl diphosphate <=> all-trans-Hexaprenyl diphosphate + 3 Diphosphate (R09245, EC 2.5.1.83). Catalysed by hexaprenyl diphosphate synthase: CYME_CMJ246C.
* trans,trans-Farnesyl diphosphate <=> S-Farnesyl protein. trans,trans-Farnesyl diphosphate + Protein-cysteine <=> S-Farnesyl protein + Diphosphate (R09844, EC 2.5.1.58). Catalysed by protein farnesyltransferase subunit beta: CYME_CMS122C; protein farnesyltransferase/geranylgeranyltransferase type-1 subunit alpha: CYME_CML138C.
* Protein C-terminal S-farnesyl-L-cysteine <=> Protein C-terminal S-farnesyl-L-cysteine methyl ester. S-Adenosyl-L-methionine + Protein C-terminal S-farnesyl-L-cysteine <=> S-Adenosyl-L-homocysteine + Protein C-terminal S-farnesyl-L-cysteine methyl ester (R04496, EC 2.1.1.100). Catalysed by protein-S-isoprenylcysteine O-methyltransferase: CYME_CMH202C.
* Lanosterol <=> 4,4-Dimethyl-5alpha-cholesta-8,14,24-trien-3beta-ol. Lanosterol + 6 Reduced ferredoxin + 6 H+ + 3 Oxygen <=> 4,4-Dimethyl-5alpha-cholesta-8,14,24-trien-3beta-ol + Formate + 6 Oxidized ferredoxin + 4 H2O (R12323, EC 1.14.15.36). Catalysed by sterol 14alpha-demethylase: CYME_CMS319C.
* Acyl-carrier protein + Malonyl-CoA <=> Malonyl-[acyl-carrier protein]. Malonyl-CoA + Acyl-carrier protein <=> CoA + Malonyl-[acyl-carrier protein] (R01626, EC 2.3.1.39). Catalysed by [acyl-carrier-protein] S-malonyltransferase: CYME_CMT420C.
* Acetyl-CoA + Oxaloacetate <=> Citrate. ATP + Citrate + CoA <=> ADP + Orthophosphate + Acetyl-CoA + Oxaloacetate (R00352, EC 2.3.3.8). Catalysed by ATP citrate (pro-S)-lyase: CYME_CMB118C, CYME_CMB128C.
* Acetyl-CoA <=> Malonyl-CoA. ATP + Acetyl-CoA + HCO3- <=> ADP + Orthophosphate + Malonyl-CoA (R00742, EC 6.4.1.2). Catalysed by acetyl-CoA carboxylase, biotin carboxylase subunit: CYME_CMS299C; acetyl-CoA carboxylase carboxyl transferase subunit alpha: accA (CymeCp047); acetyl-CoA carboxylase / biotin carboxylase 1: CYME_CMM188C.
* Acetaldehyde <=> Acetate. Acetaldehyde + NAD+ + H2O <=> Acetate + NADH + H+ (R00710, EC 1.2.1.3). Catalysed by aldehyde dehydrogenase (NAD+): CYME_CMO345C.
* Acetate <=> Acetyl-CoA. ATP + Acetate + CoA <=> AMP + Diphosphate + Acetyl-CoA (R00235, EC 6.2.1.1). Catalysed by acetyl-CoA synthetase: CYME_CMK098C.
* Very-long-chain acyl-CoA + Malonyl-CoA <=> Very-long-chain 3-oxoacyl-CoA. Very-long-chain acyl-CoA + Malonyl-CoA <=> Very-long-chain 3-oxoacyl-CoA + CO2 + CoA (R10825, EC 2.3.1.199). Catalysed by fatty acid elongase 3: CYME_CML178C; 3-ketoacyl-CoA synthase: CYME_CMD118C.
* Malonyl-CoA <=> Dodecanoyl-[acyl-carrier protein]. Malonyl-CoA + Acetyl-CoA <=> Dodecanoyl-[acyl-carrier protein] (R11671). Catalysed by enoyl-[acyl-carrier protein] reductase I: CYME_CMT381C; [acyl-carrier-protein] S-malonyltransferase: CYME_CMT420C.
* 4-Hydroxybenzoate + all-trans-Nonaprenyl diphosphate <=> 3-Nonaprenyl-4-hydroxybenzoate. all-trans-Nonaprenyl diphosphate + 4-Hydroxybenzoate <=> Diphosphate + 3-Nonaprenyl-4-hydroxybenzoate (R07273, EC 2.5.1.39). Catalysed by 4-hydroxybenzoate polyprenyltransferase: CYME_CMT588C.
* L-Aspartate <=> Oxaloacetate. L-Aspartate + 2-Oxoglutarate <=> Oxaloacetate + L-Glutamate (R00355, EC 2.6.1.1). Catalysed by aspartate aminotransferase, cytoplasmic: CYME_CMC148C.
* Oxaloacetate <=> Phosphoenolpyruvate. ATP + Oxaloacetate <=> ADP + Phosphoenolpyruvate + CO2 (R00341, EC 4.1.1.49). Catalysed by phosphoenolpyruvate carboxykinase (ATP): CYME_CMN285C.
* Pyruvate <=> Phosphoenolpyruvate. ATP + Pyruvate + H2O <=> AMP + Phosphoenolpyruvate + Orthophosphate (R00199, EC 2.7.9.2). Catalysed by pyruvate, water dikinase: CYME_CMF012C.
* Pyruvate <=> Phosphoenolpyruvate. ATP + Pyruvate <=> ADP + Phosphoenolpyruvate (R00200, EC 2.7.1.40). Catalysed by pyruvate kinase: CYME_CMA030C, CYME_CMC021C, CYME_CMK041C, CYME_CMP260C.
* Pyruvate <=> Acetyl-CoA. Pyruvate + CoA + NAD+ <=> Acetyl-CoA + CO2 + NADH + H+ (R00209, EC 1.2.1.104). Catalysed by pyruvate dehydrogenase E1 component subunit alpha: CYME_CMT256C; pyruvate dehydrogenase E1 component subunit beta: CYME_CMS327C, odpB (CymeCp128); dihydrolipoyl dehydrogenase: CYME_CMM299C, CYME_CMQ234C; pyruvate dehydrogenase E2 component (dihydrolipoyllysine-residue acetyltransferase): CYME_CMI273C, CYME_CMN017C, CYME_CMN233C.
* Sinapyl alcohol <=> Syringyl lignin (R03919, EC 1.11.1.7). Catalysed by peroxiredoxin 6: CYME_CMC039C.
* Dopamine <=> 3,4-Dihydroxyphenylacetaldehyde. Dopamine + H2O + Oxygen <=> 3,4-Dihydroxyphenylacetaldehyde + Ammonia + Hydrogen peroxide (R04300, EC 1.4.3.21). Catalysed by primary-amine oxidase: CYME_CMI002C, CYME_CMS002C, CYME_CMT003C.
* L-Tyrosine <=> 3-(4-Hydroxyphenyl)pyruvate. L-Tyrosine + 2-Oxoglutarate <=> 3-(4-Hydroxyphenyl)pyruvate + L-Glutamate (R00734, EC 2.6.1.1, 2.6.1.5, 2.6.1.9). Catalysed by tyrosine aminotransferase: CYME_CMC034C, CYME_CMT533C; histidinol-phosphate aminotransferase: CYME_CMT439C; aspartate aminotransferase, cytoplasmic: CYME_CMC148C.
* Coniferyl alcohol <=> Guaiacyl lignin (R02596, EC 1.11.1.7). Catalysed by peroxiredoxin 6: CYME_CMC039C.
* 4-Coumaryl alcohol <=> p-Hydroxyphenyl lignin (R04007, EC 1.11.1.7). Catalysed by peroxiredoxin 6: CYME_CMC039C.
* Geranylgeranyl diphosphate <=> Phytyl diphosphate. Geranylgeranyl diphosphate + 3 H+ + 3 NADPH <=> Phytyl diphosphate + 3 NADP+ (R02063, EC 1.3.1.83). Catalysed by geranylgeranyl diphosphate/geranylgeranyl-bacteriochlorophyllide a reductase: CYME_CMJ154C.
* Geranylgeranyl diphosphate <=> all-trans-Hexaprenyl diphosphate. Geranylgeranyl diphosphate + 2 Isopentenyl diphosphate <=> all-trans-Hexaprenyl diphosphate + 2 Diphosphate (R09246, EC 2.5.1.82). Catalysed by hexaprenyl diphosphate synthase: CYME_CMJ246C.
* all-trans-Neurosporene <=> beta-Zeacarotene (R04801, EC 5.5.1.19). Catalysed by lycopene beta-cyclase: CYME_CMK050C.
* Dimethylallyl diphosphate <=> tRNA containing 6-isopentenyladenosine. Dimethylallyl diphosphate + tRNA adenine <=> Diphosphate + tRNA containing 6-isopentenyladenosine (R01122, EC 2.5.1.75). Catalysed by tRNA dimethylallyltransferase: CYME_CMS475C.
* Dimethylallyl diphosphate <=> 1-Hydroxy-2-methyl-2-butenyl 4-diphosphate. Dimethylallyl diphosphate + 2 Oxidized ferredoxin + H2O <=> 1-Hydroxy-2-methyl-2-butenyl 4-diphosphate + 2 Reduced ferredoxin + 2 H+ (R08210, EC 1.17.7.4). Catalysed by 4-hydroxy-3-methylbut-2-en-1-yl diphosphate reductase: CYME_CMJ152C.
* Menaquinone <=> Menaquinol. Menaquinone + H+ + NADH <=> Menaquinol + NAD+ (R02964, EC 1.6.5.2). Catalysed by NAD(P)H dehydrogenase (quinone): CYME_CMQ350C.
* Phylloquinol <=> Phylloquinone. Phylloquinone + NADH + H+ <=> Phylloquinol + NAD+ (R03816, EC 1.6.5.2). Catalysed by NAD(P)H dehydrogenase (quinone): CYME_CMQ350C.
* 2-Oxoglutarate <=> Succinyl-CoA. 2-Oxoglutarate + CoA + NAD+ <=> Succinyl-CoA + CO2 + NADH + H+ (R08549, EC 1.2.1.105). Catalysed by 2-oxoglutarate dehydrogenase E1 component: CYME_CMF068C; dihydrolipoyl dehydrogenase: CYME_CMM299C, CYME_CMQ234C; 2-oxoglutarate dehydrogenase E2 component (dihydrolipoamide succinyltransferase): CYME_CMJ055C.
* L-Glutamate <=> L-Glutamyl 5-phosphate. ATP + L-Glutamate <=> ADP + L-Glutamyl 5-phosphate (R00239, EC 2.7.2.11). Catalysed by glutamate 5-kinase: CYME_CMQ021C.
* L-Glutamate <=> N-Acetyl-L-glutamate. Acetyl-CoA + L-Glutamate <=> CoA + N-Acetyl-L-glutamate (R00259, EC 2.3.1.1). Catalysed by glutamate N-acetyltransferase / amino-acid N-acetyltransferase: CYME_CMS424C; amino-acid N-acetyltransferase: CYME_CMB127C.
* N-Acetyl-L-glutamate <=> N-Acetyl-L-glutamate 5-phosphate. ATP + N-Acetyl-L-glutamate <=> ADP + N-Acetyl-L-glutamate 5-phosphate (R02649, EC 2.7.2.8). Catalysed by acetylglutamate kinase: argB (CymeCp134).
* Uroporphyrinogen I <=> Coproporphyrinogen I. Uroporphyrinogen I <=> Coproporphyrinogen I + 4 CO2 (R04972, EC 4.1.1.37). Catalysed by uroporphyrinogen decarboxylase: CYME_CME194C.
* Coproporphyrinogen III <=> Coproporphyrin III. Coproporphyrinogen III + 3 Oxygen <=> Coproporphyrin III + 3 Hydrogen peroxide (R04178, EC 1.3.3.15). Catalysed by protoporphyrinogen/coproporphyrinogen III oxidase: CYME_CMB025C.
* Protoporphyrin <=> Magnesium protoporphyrin. ATP + Protoporphyrin + Magnesium cation + H2O <=> ADP + Orthophosphate + Magnesium protoporphyrin + 2 H+ (R03877, EC 6.6.1.1). Catalysed by magnesium chelatase subunit H: CYME_CMB093C, CYME_CMO212C; magnesium chelatase subunit D: CYME_CMM270C.
* Magnesium protoporphyrin <=> Magnesium protoporphyrin monomethyl ester. S-Adenosyl-L-methionine + Magnesium protoporphyrin <=> S-Adenosyl-L-homocysteine + Magnesium protoporphyrin monomethyl ester (R04237, EC 2.1.1.11). Catalysed by magnesium-protoporphyrin O-methyltransferase: CYME_CMI038C.
* Magnesium protoporphyrin monomethyl ester <=> 13(1)-Hydroxy-magnesium-protoporphyrin IX 13-monomethyl ester. Magnesium protoporphyrin monomethyl ester + NADPH + H+ + Oxygen <=> 13(1)-Hydroxy-magnesium-protoporphyrin IX 13-monomethyl ester + NADP+ + H2O (R06265, EC 1.14.13.81). Catalysed by magnesium-protoporphyrin IX monomethyl ester (oxidative) cyclase: ycf59 (CymeCp123).
* 13(1)-Hydroxy-magnesium-protoporphyrin IX 13-monomethyl ester <=> 13(1)-Oxo-magnesium-protoporphyrin IX 13-monomethyl ester. 13(1)-Hydroxy-magnesium-protoporphyrin IX 13-monomethyl ester + NADPH + H+ + Oxygen <=> 13(1)-Oxo-magnesium-protoporphyrin IX 13-monomethyl ester + NADP+ + 2 H2O (R06266, EC 1.14.13.81). Catalysed by magnesium-protoporphyrin IX monomethyl ester (oxidative) cyclase: ycf59.
* 13(1)-Oxo-magnesium-protoporphyrin IX 13-monomethyl ester <=> Divinylprotochlorophyllide. 13(1)-Oxo-magnesium-protoporphyrin IX 13-monomethyl ester + NADPH + H+ + Oxygen <=> Divinylprotochlorophyllide + NADP+ + 2 H2O (R06267, EC 1.14.13.81). Catalysed by magnesium-protoporphyrin IX monomethyl ester (oxidative) cyclase: ycf59.
* Heme <=> Heme O. Heme + H2O + trans,trans-Farnesyl diphosphate <=> Heme O + Diphosphate (R07411, EC 2.5.1.141). Catalysed by heme o synthase: CYME_CMT232C.
* Heme <=> Biliverdin. Heme + 6 Reduced ferredoxin + 3 Oxygen + 6 H+ <=> Biliverdin + Fe2+ + CO + 6 Oxidized ferredoxin + 3 H2O (R11579, EC 1.14.15.20). Catalysed by heme oxygenase (biliverdin-producing, ferredoxin): CYME_CMH209C.
* 3-Phospho-D-glycerate <=> 3-Phospho-D-glyceroyl phosphate. ATP + 3-Phospho-D-glycerate <=> ADP + 3-Phospho-D-glyceroyl phosphate (R01512, EC 2.7.2.3). Catalysed by phosphoglycerate kinase: CYME_CMJ305C.
* 3-Phospho-D-glycerate <=> 3-Phosphonooxypyruvate. 3-Phospho-D-glycerate + NAD+ <=> 3-Phosphonooxypyruvate + NADH + H+ (R01513, EC 1.1.1.95). Catalysed by D-3-phosphoglycerate dehydrogenase / 2-oxoglutarate reductase: CYME_CMC149C.
* L-Serine <=> Pyruvate. L-Serine <=> Pyruvate + Ammonia (R00220, EC 4.3.1.17, 4.3.1.19). Catalysed by threonine dehydratase: CYME_CMR420C; L-serine/L-threonine ammonia-lyase: CYME_CMR455C.
* O-Phospho-L-serine <=> 3-Phosphonooxypyruvate. O-Phospho-L-serine + 2-Oxoglutarate <=> 3-Phosphonooxypyruvate + L-Glutamate (R04173, EC 2.6.1.52). Catalysed by phosphoserine aminotransferase: CYME_CMT252C.
* L-Serine <=> L-Cysteine. L-Serine + Hydrogen sulfide <=> L-Cysteine + H2O (R00891, EC 4.2.1.22). Catalysed by cystathionine beta-synthase: CYME_CMS037C.
* L-Serine <=> L-Cystathionine. L-Serine + L-Homocysteine <=> L-Cystathionine + H2O (R01290, EC 4.2.1.22). Catalysed by cystathionine beta-synthase: CYME_CMS037C.
* L-Cystathionine <=> L-Cysteine. L-Cystathionine + H2O <=> L-Cysteine + Ammonia + 2-Oxobutanoate (R01001, EC 4.4.1.1). Catalysed by cystathionine gamma-lyase: CYME_CMT389C.
* L-Cystathionine <=> L-Homocysteine. L-Cystathionine + H2O <=> L-Homocysteine + Ammonia + Pyruvate (R01286, EC 4.4.1.13). Catalysed by kynurenine---oxoglutarate transaminase / cysteine-S-conjugate beta-lyase / glutamine---phenylpyruvate transaminase: CYME_CME121C; cysteine-S-conjugate beta-lyase: CYME_CMH121C.
* 2-(2'-Methylthio)ethylmalic acid <=> 3-(2'-Methylthio)ethylmalic acid (R08620, EC 4.2.1.170). Catalysed by 3-isopropylmalate/(R)-2-methylmalate dehydratase large subunit: CYME_CMS078C.
* 2-Oxo-5-methylthiopentanoic acid <=> Homomethionine. 2-Oxo-5-methylthiopentanoic acid + L-Amino acid <=> Homomethionine + 2-Oxo acid (R08622, EC 2.6.1.-). Catalysed by branched-chain amino acid aminotransferase: CYME_CMN181C, CYME_CMO144C.
* L-Homocysteine <=> L-Methionine. 5-Methyltetrahydropteroyltri-L-glutamate + L-Homocysteine <=> Tetrahydropteroyltri-L-glutamate + L-Methionine (R04405, EC 2.1.1.14). Catalysed by 5-methyltetrahydropteroyltriglutamate--homocysteine methyltransferase: CYME_CMJ234C.
* L-Homocysteine <=> L-Methionine. S-Methyl-L-methionine + L-Homocysteine <=> 2 L-Methionine (R11063, EC 2.1.1.10). Catalysed by homocysteine S-methyltransferase: CYME_CMO308C.
* 2-Phospho-D-glycerate <=> Phosphoenolpyruvate. 2-Phospho-D-glycerate <=> Phosphoenolpyruvate + H2O (R00658, EC 4.2.1.11). Catalysed by enolase 1/2/3: CYME_CMK131C.
* 2-Phospho-D-glycerate <=> 3-Phospho-D-glycerate (R01518, EC 5.4.2.12). Catalysed by 2,3-bisphosphoglycerate-independent phosphoglycerate mutase: CYME_CMK188C.
* Ammonia <=> L-Glutamine. L-Glutamine + H2O <=> L-Glutamate + Ammonia (R00256, EC 6.3.5.5). Catalysed by carbamoyl-phosphate synthase large subunit: CYME_CML055C; carbamoyl-phosphate synthase / aspartate carbamoyltransferase / dihydroorotase: CYME_CMQ255C.
* L-Proline <=> (S)-1-Pyrroline-5-carboxylate. L-Proline + NAD+ <=> (S)-1-Pyrroline-5-carboxylate + NADH + H+ (R01248, EC 1.5.1.2). Catalysed by pyrroline-5-carboxylate reductase: CYME_CMH137C, CYME_CMI158C.
* L-Proline <=> (S)-1-Pyrroline-5-carboxylate. L-Proline + NADP+ <=> (S)-1-Pyrroline-5-carboxylate + NADPH + H+ (R01251, EC 1.5.1.2). Catalysed by pyrroline-5-carboxylate reductase: CYME_CMH137C, CYME_CMI158C.
* L-Proline <=> (S)-1-Pyrroline-5-carboxylate. L-Proline + Quinone <=> (S)-1-Pyrroline-5-carboxylate + Hydroquinone (R01253, EC 1.5.5.2). Catalysed by proline dehydrogenase: CYME_CMG213C.
* ATP + Glycerol <=> ADP + sn-Glycerol 3-phosphate (R00847, EC 2.7.1.30). Catalysed by glycerol kinase: CYME_CMJ173C.
* Links 1-Acylglycerol and Glycerol. 1-Acylglycerol + H2O <=> Glycerol + Fatty acid (R01351, EC 3.1.1.23). Catalysed by acylglycerol lipase: CYME_CMS228C.
* Links D-Glyceraldehyde and D-Glycerate. D-Glyceraldehyde + NAD+ + H2O <=> D-Glycerate + NADH + H+ (R01752, EC 1.2.1.3). Catalysed by aldehyde dehydrogenase (NAD+): CYME_CMO345C.
* Links Triacylglycerol and 1,2-Diacyl-sn-glycerol. Triacylglycerol + H2O <=> 1,2-Diacyl-sn-glycerol + Fatty acid (R02250, EC 3.1.1.3). Catalysed by TAG lipase / steryl ester hydrolase / phospholipase A2 / LPA acyltransferase: CYME_CMJ049C.
* 1,2-Diacyl-sn-glycerol <=> Phosphatidate. Phosphatidate + H2O <=> 1,2-Diacyl-sn-glycerol + Orthophosphate (R02239, EC 3.1.3.4). Catalysed by phospholipid phosphatase: CYME_CMR054C; phosphatidate phosphatase LPIN: CYME_CMN061C; diacylglycerol diphosphate phosphatase / phosphatidate phosphatase: CYME_CMR488C.
* Phosphatidylserine <=> Phosphatidylethanolamine. Phosphatidylserine <=> Phosphatidylethanolamine + CO2 (R02055, EC 4.1.1.65). Catalysed by phosphatidylserine decarboxylase: CYME_CMK243C.
* Phosphatidate <=> CDP-diacylglycerol. CTP + Phosphatidate <=> Diphosphate + CDP-diacylglycerol (R01799, EC 2.7.7.41). Catalysed by phosphatidate cytidylyltransferase: CYME_CMN215C.
* Phosphatidate <=> 1-Acyl-sn-glycerol 3-phosphate. Phosphatidate + CoA <=> 1-Acyl-sn-glycerol 3-phosphate + Acyl-CoA (R02241, EC 2.3.1.51). Catalysed by 1-acyl-sn-glycerol-3-phosphate acyltransferase: CYME_CMF185C; lysophospholipid acyltransferase: CYME_CMI139C; TAG lipase / steryl ester hydrolase / phospholipase A2 / LPA acyltransferase: CYME_CMJ049C.
* 1,2-Diacyl-sn-glycerol <=> Phosphatidate. ATP + 1,2-Diacyl-sn-glycerol <=> ADP + Phosphatidate (R02240, EC 2.7.1.107). Catalysed by diacylglycerol kinase (ATP): CYME_CMK069C.
* Links Triacylglycerol and 1,2-Diacyl-sn-glycerol. Triacylglycerol + CoA <=> 1,2-Diacyl-sn-glycerol + Acyl-CoA (R02251, EC 2.3.1.20). Catalysed by diacylglycerol O-acyltransferase 1: CYME_CMQ199C; diacylglycerol/phytol O-acyltransferase: CYME_CMB069C.
* Links 1,2-Diacyl-sn-glycerol and Sulfoquinovosyldiacylglycerol. UDP-6-sulfoquinovose + 1,2-Diacyl-sn-glycerol <=> Sulfoquinovosyldiacylglycerol + UDP (R06867). Catalysed by sulfoquinovosyltransferase: CYME_CMR015C.

This pathway is Biosynthesis of secondary metabolites - Cyanidioschyzon merolae.
KEGG pathway cme01110
